Path2Models BMID000000142000: Amino sugar and nucleotide sugar metabolism
Organism: Lactobacillus ruminis (strain ATCC 27782 / RF3)
32 reactions and 45 genes.
The model assigns no subsystems; reactions are grouped by the KEGG pathway of their KEGG reaction, so a group may be only a fragment of its pathway. Arrows are two-way because the pipeline did not curate directions.

reaction | equation | compartment | EC | gene rule | PMID
UDP-N-acetyl-D-glucosamine 2-epimerase | H2O + UDP-N-acetyl-alpha-D-glucosamine(2-) <=> H(+) + UDP + N-acetyl-alpha-D-mannosamine | intracellular | 3.2.1.-, 3.2.1.183, 5.1.3.14 | wecB [LRC_06750] or MetaCyc_GJVX_709_MONOMER | -
N-Acetyl-D-glucosamine-6-phosphate amidohydrolase | H2O + N-acetyl-D-glucosamine 6-phosphate <=> acetate + 2-ammonio-2-deoxy-D-glucopyranose 6-phosphate(1-) | intracellular | 3.5.1.25 | nagA [LRC_03780] or MetaCyc_GJVX_402_MONOMER | -
L-glutamine:D-fructose-6-phosphate isomerase (deaminating) | L-glutamine zwitterion + beta-D-fructofuranose 6-phosphate(2-) <=> 2-ammonio-2-deoxy-D-glucopyranose 6-phosphate(1-) + L-glutamate | intracellular | 2.6.1.16 | glmS [LRC_17690] or LRC_RS02385 [LRC_04420] or nagB [LRC_17720] or MetaCyc_GJVX_1839_MONOMER | -
D-glucosamine-6-phosphate aminohydrolase (ketol isomerizing) | H2O + 2-ammonio-2-deoxy-D-glucopyranose 6-phosphate(1-) <=> NH4(+) + beta-D-fructofuranose 6-phosphate(2-) | intracellular | 3.5.99.6 | nagB [LRC_17720] or LRC_RS02385 [LRC_04420] or glmS [LRC_17690] or MetaCyc_GJVX_1842_MONOMER | -
alpha-D-Glucose 6-phosphate ketol-isomerase | beta-D-fructofuranose 6-phosphate(2-) <=> alpha-D-glucose 6-phosphate(2-) | intracellular | 5.3.1.9 | LRC_RS07800 [LRC_14880] or MetaCyc_GJVX_1563_MONOMER | -
Protein-N(pai)-phosphohistidine:sugar N(pai)-phosphotransferase | 2 H(+) + alpha-D-glucose 6-phosphate(2-) + Protein histidine <=> D-glucopyranose + Protein N(pi)-phospho-L-histidine | intracellular | 2.7.1.69 | LRC_RS09660 [LRC_18820] | -
Protein-N(pai)-phosphohistidine:sugar N(pai)-phosphotransferase | 2 H(+) + D-mannopyranose 6-phosphate(2-) + Protein histidine <=> D-mannopyranose + Protein N(pi)-phospho-L-histidine | intracellular | 2.7.1.69 | LRC_RS09690 [LRC_18850] or LRC_RS09695 [LRC_18860] or LRC_RS09700 [LRC_18870] or LRC_RS09705 [LRC_18880] or LRC_RS09710 [LRC_18890] | -
Protein-N(pai)-phosphohistidine:sugar N(pai)-phosphotransferase | 2 H(+) + N-acetyl-beta-muramate 6-phosphate + Protein histidine <=> N-acetylmuramate + Protein N(pi)-phospho-L-histidine | intracellular | 2.7.1.69 | LRC_RS09660 [LRC_18820] | -
ATP:D-mannose 6-phosphotransferase | H(+) + D-mannopyranose 6-phosphate(2-) + ADP <=> D-mannopyranose + ATP | intracellular | 2.7.1.1, 2.7.1.7 | LRC_RS09690 [LRC_18850] or LRC_RS09695 [LRC_18860] or LRC_RS09700 [LRC_18870] or LRC_RS09705 [LRC_18880] or LRC_RS09710 [LRC_18890] | -
alpha-D-Glucose 1-phosphate 1,6-phosphomutase | alpha-D-glucose 6-phosphate(2-) <=> alpha-D-glucose 1-phosphate(2-) | intracellular | 5.4.2.10, 5.4.2.2, 5.4.2.5, 5.4.2.6, 5.4.2.8 | LRC_RS03350 [LRC_06250] or MetaCyc_GJVX_658_MONOMER | -
UTP:alpha-D-glucose-1-phosphate uridylyltransferase | H(+) + diphosphate(3-) + UDP-D-glucose(2-) <=> H(+) + UTP (3-) + alpha-D-glucose 1-phosphate(2-) | intracellular | 2.7.7.9 | galU [LRC_06790] or MetaCyc_GJVX_713_MONOMER | -
UDP-glucose:alpha-D-galactose-1-phosphate uridylyltransferase | alpha-D-galactose 1-phosphate(2-) + UDP-D-glucose(2-) <=> alpha-D-glucose 1-phosphate(2-) + UDP-alpha-D-galactose | intracellular | 2.7.7.12 | galT [LRC_07530] or MetaCyc_GJVX_804_MONOMER | -
ATP:alpha-D-glucose-1-phosphate adenylyltransferase | H(+) + ATP + alpha-D-glucose 1-phosphate(2-) <=> diphosphate(3-) + ADP-D-glucose | intracellular | 2.7.7.27 | glgD [LRC_15280] or MetaCyc_GJVX_1603_MONOMER | -
UTP:N-acetyl-alpha-D-glucosamine-1-phosphate uridylyltransferase | H(+) + diphosphate(3-) + UDP-N-acetyl-alpha-D-glucosamine(2-) <=> H(+) + UTP (3-) + N-acetyl-alpha-D-glucosamine 1-phosphate(2-) | intracellular | 2.7.7.23 | glmU [LRC_04580] or MetaCyc_GJVX_491_MONOMER | -
Acetyl-CoA:D-glucosamine-1-phosphate N-acetyltransferase | H(+) + CoA + N-acetyl-alpha-D-glucosamine 1-phosphate(2-) <=> acetyl-CoA(4-) + alpha-D-glucosamine 1-phosphate(1-) | intracellular | 2.3.1.157 | glmU [LRC_04580] or MetaCyc_GJVX_491_MONOMER | -
acetyl-CoA:D-glucosamine-6-phosphate N-acetyltransferase | H(+) + CoA + N-acetyl-D-glucosamine 6-phosphate <=> acetyl-CoA(4-) + 2-ammonio-2-deoxy-D-glucopyranose 6-phosphate(1-) | intracellular | 2.3.1.4 | nagA [LRC_03780] | -
D-Glucosamine 1-phosphate 1,6-phosphomutase | alpha-D-glucosamine 1-phosphate(1-) <=> 2-ammonio-2-deoxy-D-glucopyranose 6-phosphate(1-) | intracellular | 5.4.2.10, 5.4.2.2 | glmM [LRC_15370] or MetaCyc_GJVX_1612_MONOMER | -
UTP:alpha-D-galactose-1-phosphate uridylyltransferase | H(+) + diphosphate(3-) + UDP-alpha-D-galactose <=> H(+) + UTP (3-) + alpha-D-galactose 1-phosphate(2-) | intracellular | 2.7.7.10 | galT [LRC_07530] or MetaCyc_GJVX_804_MONOMER | -
ATP:D-galactose 1-phosphotransferase | H(+) + alpha-D-galactose 1-phosphate(2-) + ADP <=> ATP + D-galactopyranose | intracellular | 2.7.1.6 | LRC_RS04120 [LRC_07520] | -
GTP:alpha-D-mannose-1-phosphate guanylyltransferase | H(+) + GTP + alpha-D-mannose 1-phosphate(2-) <=> diphosphate(3-) + GDP-alpha-D-mannose | intracellular | 2.7.7.13 | - | -
UDP-glucose 4-epimerase | UDP-D-glucose(2-) <=> UDP-alpha-D-galactose | intracellular | 5.1.3.2 | MetaCyc_GJVX_114_MONOMER | -
ATP:alpha-D-glucose 6-phosphotransferase | H(+) + alpha-D-glucose 6-phosphate(2-) + ADP <=> ATP + alpha-D-glucose | intracellular | 2.7.1.1, 2.7.1.2 | LRC_RS06445 [LRC_12350] | -
Polyphosphate:D-glucose 6-phosphotransferase | an oligophosphate + alpha-D-glucose <=> an oligophosphate + alpha-D-glucose 6-phosphate(2-) | intracellular | 2.7.1.63 | LRC_RS06445 [LRC_12350] | -
ATP:D-fructose 6-phosphotransferase | H(+) + ADP + beta-D-fructofuranose 6-phosphate(2-) <=> beta-D-fructofuranose + ATP | intracellular | 2.7.1.1, 2.7.1.4 | LRC_RS00895 [LRC_01710] or MetaCyc_GJVX_173_MONOMER | -
D-mannose-6-phosphate aldose-ketose-isomerase | beta-D-fructofuranose 6-phosphate(2-) <=> D-mannopyranose 6-phosphate(2-) | intracellular | 5.3.1.8 | manA [LRC_13720] or MetaCyc_GJVX_1423_MONOMER | -
D-mannose 6-phosphate 1,6-phosphomutase | alpha-D-mannose 1-phosphate(2-) <=> D-mannopyranose 6-phosphate(2-) | intracellular | 5.4.2.8 | MetaCyc_GJVX_1612_MONOMER | -
UDP-N-acetyl-D-glucosamine 2-epimerase | UDP-N-acetyl-alpha-D-glucosamine(2-) <=> UDP-N-acetyl-alpha-D-mannosamine | intracellular | 5.1.3.14 | wecB [LRC_06750] or MetaCyc_GJVX_709_MONOMER | -
Phosphoenolpyruvate:UDP-N-acetyl-D-glucosamine 1-carboxyvinyl-transferase | UDP-N-acetyl-alpha-D-glucosamine(2-) + phosphoenolpyruvate <=> UDP-N-acetyl-3-O-(1-carboxylatovinyl)-alpha-D-glucosamine + phosphate | intracellular | 2.5.1.7 | LRC_RS02605 [LRC_04820] or murA [LRC_13550] or MetaCyc_GJVX_515_MONOMER or MetaCyc_GJVX_1406_MONOMER | -
UDP-N-acetylmuramate:NADP+ oxidoreductase | H(+) + NADH(2-) + UDP-N-acetyl-3-O-(1-carboxylatovinyl)-alpha-D-glucosamine <=> UDP-N-acetyl-alpha-D-muramate + NAD(+) | intracellular | 1.1.1.158 | murB [LRC_06710] | -
UDP-glucose:NAD+ 6-oxidoreductase | H2O + UDP-D-glucose(2-) + 2 NAD(+) <=> 3 H(+) + 2 NADH(2-) + UDP-alpha-D-glucuronate(3-) | intracellular | 1.1.1.22 | LRC_RS00570 [LRC_01090] | -
UDP-N-acetylmuramate:NADP+ oxidoreductase | H(+) + UDP-N-acetyl-3-O-(1-carboxylatovinyl)-alpha-D-glucosamine + NADPH <=> NADP(+) + UDP-N-acetyl-alpha-D-muramate | intracellular | 1.1.1.158 | murB [LRC_06710] or MetaCyc_GJVX_705_MONOMER | -
chitobiose N-acetylglucosaminohydrolase | N,N'-diacetylchitobiose + H2O <=> 2 N-acetyl-D-glucosamine | intracellular | 3.2.1.52 | LRC_RS00875 [LRC_01660] or MetaCyc_GJVX_168_MONOMER | -